A KEGG organism pathway
Organism: Zymomonas mobilis subsp. pomaceae ATCC 29192 (Prokaryotes > Bacteria > Alphaproteobacteria > Zymomonas)
Derived from the reference map by orthology, which does not show that the pathway is active here.

[Reaction sequence 1]
1) Pyruvate => (S)-2-Acetolactate. (S)-2-Acetolactate + CO2 <=> 2 Pyruvate (R00226, EC 2.2.1.6). Catalysed by acetolactate synthase I/II/III large subunit: Zymop_0157, Zymop_0545; acetolactate synthase I/III small subunit: Zymop_0156.
2) (S)-2-Acetolactate <=> 3-Hydroxy-3-methyl-2-oxobutanoic acid (R05071, EC 1.1.1.86). Catalysed by ketol-acid reductoisomerase: Zymop_0155.
3) 3-Hydroxy-3-methyl-2-oxobutanoic acid => (R)-2,3-Dihydroxy-3-methylbutanoate. (R)-2,3-Dihydroxy-3-methylbutanoate + NADP+ <=> 3-Hydroxy-3-methyl-2-oxobutanoic acid + NADPH + H+ (R04440, EC 1.1.1.86). Catalysed by ketol-acid reductoisomerase: Zymop_0155.
* Alternative to steps 2-3: (S)-2-Acetolactate => (R)-2,3-Dihydroxy-3-methylbutanoate. (R)-2,3-Dihydroxy-3-methylbutanoate + NADP+ <=> (S)-2-Acetolactate + NADPH + H+ (R04439, EC 1.1.1.86). Catalysed by ketol-acid reductoisomerase: Zymop_0155.
4) (R)-2,3-Dihydroxy-3-methylbutanoate => 3-Methyl-2-oxobutanoic acid. (R)-2,3-Dihydroxy-3-methylbutanoate <=> 3-Methyl-2-oxobutanoic acid + H2O (R04441, EC 4.2.1.9). Catalysed by dihydroxy-acid dehydratase: Zymop_1000.
5) 3-Methyl-2-oxobutanoic acid <=> L-Valine. L-Valine + 2-Oxoglutarate <=> 3-Methyl-2-oxobutanoic acid + L-Glutamate (R01214, EC 2.6.1.42). Catalysed by branched-chain amino acid aminotransferase: Zymop_0355.
6) New starting compound: 2-Oxobutanoate => (S)-2-Aceto-2-hydroxybutanoate. Pyruvate + 2-Oxobutanoate <=> (S)-2-Aceto-2-hydroxybutanoate + CO2 (R08648, EC 2.2.1.6). Catalysed by acetolactate synthase I/II/III large subunit: Zymop_0157, Zymop_0545; acetolactate synthase I/III small subunit: Zymop_0156.
7) (S)-2-Aceto-2-hydroxybutanoate <=> (R)-3-Hydroxy-3-methyl-2-oxopentanoate (R05069, EC 1.1.1.86). Catalysed by ketol-acid reductoisomerase: Zymop_0155.
8) (R)-3-Hydroxy-3-methyl-2-oxopentanoate => (R)-2,3-Dihydroxy-3-methylpentanoate. (R)-2,3-Dihydroxy-3-methylpentanoate + NADP+ <=> (R)-3-Hydroxy-3-methyl-2-oxopentanoate + NADPH + H+ (R05068, EC 1.1.1.86). Catalysed by ketol-acid reductoisomerase: Zymop_0155.
9) (R)-2,3-Dihydroxy-3-methylpentanoate => (S)-3-Methyl-2-oxopentanoic acid. (R)-2,3-Dihydroxy-3-methylpentanoate <=> (S)-3-Methyl-2-oxopentanoic acid + H2O (R05070, EC 4.2.1.9). Catalysed by dihydroxy-acid dehydratase: Zymop_1000.
10) (S)-3-Methyl-2-oxopentanoic acid <=> L-Isoleucine. L-Isoleucine + 2-Oxoglutarate <=> (S)-3-Methyl-2-oxopentanoic acid + L-Glutamate (R02199, EC 2.6.1.42). Catalysed by branched-chain amino acid aminotransferase: Zymop_0355.

[Reaction sequence 2]
1) L-Aspartate => 4-Phospho-L-aspartate. ATP + L-Aspartate <=> ADP + 4-Phospho-L-aspartate (R00480, EC 2.7.2.4). Catalysed by aspartate kinase: Zymop_1462.
2) 4-Phospho-L-aspartate => L-Aspartate 4-semialdehyde. L-Aspartate 4-semialdehyde + Orthophosphate + NADP+ <=> 4-Phospho-L-aspartate + NADPH + H+ (R02291, EC 1.2.1.11). Catalysed by aspartate-semialdehyde dehydrogenase: Zymop_1659.
3) L-Aspartate 4-semialdehyde => (2S,4S)-4-Hydroxy-2,3,4,5-tetrahydrodipicolinate. L-Aspartate 4-semialdehyde + Pyruvate <=> (2S,4S)-4-Hydroxy-2,3,4,5-tetrahydrodipicolinate + H2O (R10147, EC 4.3.3.7). Catalysed by 4-hydroxy-tetrahydrodipicolinate synthase: Zymop_0519.
4) (2S,4S)-4-Hydroxy-2,3,4,5-tetrahydrodipicolinate => 2,3,4,5-Tetrahydrodipicolinate. 2,3,4,5-Tetrahydrodipicolinate + NAD+ + H2O <=> (2S,4S)-4-Hydroxy-2,3,4,5-tetrahydrodipicolinate + NADH + H+ (R04198, EC 1.17.1.8). Catalysed by 4-hydroxy-tetrahydrodipicolinate reductase: Zymop_0531. Alternatively: 2,3,4,5-Tetrahydrodipicolinate + NADP+ + H2O <=> (2S,4S)-4-Hydroxy-2,3,4,5-tetrahydrodipicolinate + NADPH + H+ (R04199, EC 1.17.1.8). Catalysed by 4-hydroxy-tetrahydrodipicolinate reductase: Zymop_0531.
5) 2,3,4,5-Tetrahydrodipicolinate => N-Succinyl-2-L-amino-6-oxoheptanedioate. Succinyl-CoA + 2,3,4,5-Tetrahydrodipicolinate + H2O <=> CoA + N-Succinyl-2-L-amino-6-oxoheptanedioate (R04365, EC 2.3.1.117). Catalysed by 2,3,4,5-tetrahydropyridine-2,6-dicarboxylate N-succinyltransferase: Zymop_0778.
6) N-Succinyl-2-L-amino-6-oxoheptanedioate => N-Succinyl-LL-2,6-diaminoheptanedioate. N-Succinyl-LL-2,6-diaminoheptanedioate + 2-Oxoglutarate <=> N-Succinyl-2-L-amino-6-oxoheptanedioate + L-Glutamate (R04475, EC 2.6.1.17). Catalysed by acetylornithine/N-succinyldiaminopimelate aminotransferase: Zymop_0799.
7) N-Succinyl-LL-2,6-diaminoheptanedioate => LL-2,6-Diaminoheptanedioate. N-Succinyl-LL-2,6-diaminoheptanedioate + H2O <=> Succinate + LL-2,6-Diaminoheptanedioate (R02734, EC 3.5.1.18). Catalysed by succinyl-diaminopimelate desuccinylase: Zymop_1481.
8) LL-2,6-Diaminoheptanedioate <=> meso-2,6-Diaminoheptanedioate (R02735, EC 5.1.1.7). Catalysed by diaminopimelate epimerase: Zymop_0214.
9) meso-2,6-Diaminoheptanedioate => L-Lysine. meso-2,6-Diaminoheptanedioate <=> L-Lysine + CO2 (R00451, EC 4.1.1.20). Catalysed by diaminopimelate decarboxylase: Zymop_1360.

[Reaction sequence 3]
1) 5-Phospho-alpha-D-ribose 1-diphosphate => 1-(5-Phospho-D-ribosyl)-ATP. 1-(5-Phospho-D-ribosyl)-ATP + Diphosphate <=> ATP + 5-Phospho-alpha-D-ribose 1-diphosphate (R01071, EC 2.4.2.17). Catalysed by ATP phosphoribosyltransferase: Zymop_1557; ATP phosphoribosyltransferase regulatory subunit: Zymop_1431.
2) 1-(5-Phospho-D-ribosyl)-ATP => Phosphoribosyl-AMP. 1-(5-Phospho-D-ribosyl)-ATP + H2O <=> Phosphoribosyl-AMP + Diphosphate (R04035, EC 3.6.1.31). Catalysed by phosphoribosyl-ATP pyrophosphohydrolase: Zymop_1596.
3) Phosphoribosyl-AMP => 5-(5-Phospho-D-ribosylaminoformimino)-1-(5-phosphoribosyl)-imidazole-4-carboxamide. Phosphoribosyl-AMP + H2O <=> 5-(5-Phospho-D-ribosylaminoformimino)-1-(5-phosphoribosyl)-imidazole-4-carboxamide (R04037, EC 3.5.4.19). Catalysed by phosphoribosyl-AMP cyclohydrolase: Zymop_0124.
4) 5-(5-Phospho-D-ribosylaminoformimino)-1-(5-phosphoribosyl)-imidazole-4-carboxamide <=> N-(5'-Phospho-D-1'-ribulosylformimino)-5-amino-1-(5''-phospho-D-ribosyl)-4-imidazolecarboxamide (R04640, EC 5.3.1.16). Catalysed by phosphoribosylformimino-5-aminoimidazole carboxamide ribotide isomerase: Zymop_1594.
5) N-(5'-Phospho-D-1'-ribulosylformimino)-5-amino-1-(5''-phospho-D-ribosyl)-4-imidazolecarboxamide => D-erythro-1-(Imidazol-4-yl)glycerol 3-phosphate. N-(5'-Phospho-D-1'-ribulosylformimino)-5-amino-1-(5''-phospho-D-ribosyl)-4-imidazolecarboxamide + L-Glutamine <=> D-erythro-1-(Imidazol-4-yl)glycerol 3-phosphate + 1-(5'-Phosphoribosyl)-5-amino-4-imidazolecarboxamide + L-Glutamate (R04558, EC 4.3.2.10). Catalysed by imidazole glycerol-phosphate synthase subunit HisF: Zymop_1595; imidazole glycerol-phosphate synthase subunit HisH: Zymop_1593.
6) D-erythro-1-(Imidazol-4-yl)glycerol 3-phosphate => 3-(Imidazol-4-yl)-2-oxopropyl phosphate. D-erythro-1-(Imidazol-4-yl)glycerol 3-phosphate <=> 3-(Imidazol-4-yl)-2-oxopropyl phosphate + H2O (R03457, EC 4.2.1.19). Catalysed by imidazoleglycerol-phosphate dehydratase: Zymop_1592.
7) 3-(Imidazol-4-yl)-2-oxopropyl phosphate => L-Histidinol phosphate. L-Histidinol phosphate + 2-Oxoglutarate <=> 3-(Imidazol-4-yl)-2-oxopropyl phosphate + L-Glutamate (R03243, EC 2.6.1.9). Catalysed by histidinol-phosphate aminotransferase: Zymop_0655, Zymop_0787.
8) L-Histidinol phosphate => L-Histidinol. L-Histidinol phosphate + H2O <=> L-Histidinol + Orthophosphate (R03013, EC 3.1.3.15). Catalysed by histidinol-phosphatase: Zymop_1579.
9) L-Histidinol => L-Histidinal. L-Histidinol + NAD+ <=> L-Histidinal + NADH + H+ (R03012, EC 1.1.1.23). Catalysed by histidinol dehydrogenase: Zymop_1556.
10) L-Histidinal => L-Histidine. L-Histidinal + H2O + NAD+ <=> L-Histidine + NADH + H+ (R01163, EC 1.1.1.23). Catalysed by histidinol dehydrogenase: Zymop_1556.

[Reaction sequence 4]
1) Phosphoenolpyruvate + D-Erythrose 4-phosphate => 2-Dehydro-3-deoxy-D-arabino-heptonate 7-phosphate. Phosphoenolpyruvate + D-Erythrose 4-phosphate + H2O <=> 2-Dehydro-3-deoxy-D-arabino-heptonate 7-phosphate + Orthophosphate (R01826, EC 2.5.1.54). Catalysed by 3-deoxy-7-phosphoheptulonate synthase: Zymop_0982.
2) 2-Dehydro-3-deoxy-D-arabino-heptonate 7-phosphate => 3-Dehydroquinate. 2-Dehydro-3-deoxy-D-arabino-heptonate 7-phosphate <=> 3-Dehydroquinate + Orthophosphate (R03083, EC 4.2.3.4). Catalysed by 3-dehydroquinate synthase: Zymop_0626.
3) 3-Dehydroquinate => 3-Dehydroshikimate. 3-Dehydroquinate <=> 3-Dehydroshikimate + H2O (R03084, EC 4.2.1.10). Catalysed by 3-dehydroquinate dehydratase II: Zymop_0505.
4) 3-Dehydroshikimate => Shikimate. Shikimate + NADP+ <=> 3-Dehydroshikimate + NADPH + H+ (R02413, EC 1.1.1.25). Catalysed by shikimate dehydrogenase: Zymop_1159.
5) Shikimate => Shikimate 3-phosphate. ATP + Shikimate <=> ADP + Shikimate 3-phosphate (R02412, EC 2.7.1.71). Catalysed by shikimate kinase: Zymop_0625.
6) Shikimate 3-phosphate => 5-O-(1-Carboxyvinyl)-3-phosphoshikimate. Phosphoenolpyruvate + Shikimate 3-phosphate <=> Orthophosphate + 5-O-(1-Carboxyvinyl)-3-phosphoshikimate (R03460, EC 2.5.1.19). Catalysed by 3-phosphoshikimate 1-carboxyvinyltransferase: Zymop_1334.
7) 5-O-(1-Carboxyvinyl)-3-phosphoshikimate => Chorismate. 5-O-(1-Carboxyvinyl)-3-phosphoshikimate <=> Chorismate + Orthophosphate (R01714, EC 4.2.3.5). Catalysed by chorismate synthase: Zymop_1423.

[Reaction sequence 5]
1) Chorismate => Anthranilate. Chorismate + Ammonia <=> Anthranilate + Pyruvate + H2O (R00985, EC 4.1.3.27). Catalysed by anthranilate synthase component I: Zymop_0749; anthranilate synthase component II: Zymop_0969. Alternatively: Chorismate + L-Glutamine <=> Anthranilate + Pyruvate + L-Glutamate (R00986, EC 4.1.3.27). Catalysed by anthranilate synthase component I: Zymop_0749; anthranilate synthase component II: Zymop_0969.
2) Anthranilate => N-(5-Phospho-D-ribosyl)anthranilate. N-(5-Phospho-D-ribosyl)anthranilate + Diphosphate <=> Anthranilate + 5-Phospho-alpha-D-ribose 1-diphosphate (R01073, EC 2.4.2.18). Catalysed by anthranilate phosphoribosyltransferase: Zymop_0970.
3) N-(5-Phospho-D-ribosyl)anthranilate <=> 1-(2-Carboxyphenylamino)-1-deoxy-D-ribulose 5-phosphate (R03509, EC 5.3.1.24). Catalysed by phosphoribosylanthranilate isomerase: Zymop_0633.
4) 1-(2-Carboxyphenylamino)-1-deoxy-D-ribulose 5-phosphate => Indoleglycerol phosphate. 1-(2-Carboxyphenylamino)-1-deoxy-D-ribulose 5-phosphate <=> Indoleglycerol phosphate + CO2 + H2O (R03508, EC 4.1.1.48). Catalysed by indole-3-glycerol phosphate synthase: Zymop_0671.
5) Indoleglycerol phosphate => L-Tryptophan. L-Serine + Indoleglycerol phosphate <=> L-Tryptophan + D-Glyceraldehyde 3-phosphate + H2O (R02722, EC 4.2.1.20). Catalysed by tryptophan synthase alpha chain: Zymop_0635; tryptophan synthase beta chain: Zymop_0634.

[Reaction sequence 6]
1) Glycerone phosphate <=> D-Glyceraldehyde 3-phosphate. D-Glyceraldehyde 3-phosphate <=> Glycerone phosphate (R01015, EC 5.3.1.1). Catalysed by triosephosphate isomerase (TIM): Zymop_0751.
2) D-Glyceraldehyde 3-phosphate <=> 3-Phospho-D-glyceroyl phosphate. D-Glyceraldehyde 3-phosphate + Orthophosphate + NAD+ <=> 3-Phospho-D-glyceroyl phosphate + NADH + H+ (R01061, EC 1.2.1.12). Catalysed by glyceraldehyde 3-phosphate dehydrogenase (phosphorylating): Zymop_0991.
3) 3-Phospho-D-glyceroyl phosphate <=> 3-Phospho-D-glycerate. ATP + 3-Phospho-D-glycerate <=> ADP + 3-Phospho-D-glyceroyl phosphate (R01512, EC 2.7.2.3). Catalysed by phosphoglycerate kinase: Zymop_0990.
4) 3-Phospho-D-glycerate <=> 2-Phospho-D-glycerate. 2-Phospho-D-glycerate <=> 3-Phospho-D-glycerate (R01518, EC 5.4.2.11). Catalysed by 2,3-bisphosphoglycerate-dependent phosphoglycerate mutase: Zymop_0071.
5) 2-Phospho-D-glycerate <=> Phosphoenolpyruvate. 2-Phospho-D-glycerate <=> Phosphoenolpyruvate + H2O (R00658, EC 4.2.1.11). Catalysed by enolase 1/2/3: Zymop_1501.
6) Phosphoenolpyruvate => Pyruvate. ATP + Pyruvate <=> ADP + Phosphoenolpyruvate (R00200, EC 2.7.1.40). Catalysed by pyruvate kinase: Zymop_1052.

[Reaction sequence 7]
1) L-Aspartate => 4-Phospho-L-aspartate. Reaction R00480 (Zymop_1462), as in step 1 of reaction sequence 2.
2) 4-Phospho-L-aspartate => L-Aspartate 4-semialdehyde. Reaction R02291 (Zymop_1659), as in step 2 of reaction sequence 2.
3) L-Aspartate 4-semialdehyde => L-Homoserine. L-Homoserine + NAD+ <=> L-Aspartate 4-semialdehyde + NADH + H+ (R01773, EC 1.1.1.3). Catalysed by homoserine dehydrogenase: Zymop_0735. Alternatively: L-Homoserine + NADP+ <=> L-Aspartate 4-semialdehyde + NADPH + H+ (R01775, EC 1.1.1.3). Catalysed by homoserine dehydrogenase: Zymop_0735.
4) L-Homoserine => O-Phospho-L-homoserine. ATP + L-Homoserine <=> ADP + O-Phospho-L-homoserine (R01771, EC 2.7.1.39). Catalysed by homoserine kinase type II: Zymop_1511.
5) O-Phospho-L-homoserine => L-Threonine. O-Phospho-L-homoserine + H2O <=> L-Threonine + Orthophosphate (R01466, EC 4.2.3.1). Catalysed by threonine synthase: Zymop_1229.

[Reaction sequence 8]
1) L-Glutamate => N-Acetyl-L-glutamate. Acetyl-CoA + L-Glutamate <=> CoA + N-Acetyl-L-glutamate (R00259, EC 2.3.1.1). Catalysed by glutamate N-acetyltransferase / amino-acid N-acetyltransferase: Zymop_0345.
2) N-Acetyl-L-glutamate => N-Acetyl-L-glutamate 5-phosphate. ATP + N-Acetyl-L-glutamate <=> ADP + N-Acetyl-L-glutamate 5-phosphate (R02649, EC 2.7.2.8). Catalysed by acetylglutamate kinase: Zymop_1602.
3) N-Acetyl-L-glutamate 5-phosphate => N-Acetyl-L-glutamate 5-semialdehyde. N-Acetyl-L-glutamate 5-semialdehyde + Orthophosphate + NADP+ <=> N-Acetyl-L-glutamate 5-phosphate + NADPH + H+ (R03443, EC 1.2.1.38). Catalysed by N-acetyl-gamma-glutamyl-phosphate reductase: Zymop_0458.
4) N-Acetyl-L-glutamate 5-semialdehyde => N-Acetylornithine. N-Acetylornithine + 2-Oxoglutarate <=> N-Acetyl-L-glutamate 5-semialdehyde + L-Glutamate (R02283, EC 2.6.1.11). Catalysed by acetylornithine/N-succinyldiaminopimelate aminotransferase: Zymop_0799.
5) N-Acetylornithine => L-Ornithine. N-Acetylornithine + L-Glutamate <=> L-Ornithine + N-Acetyl-L-glutamate (R02282, EC 2.3.1.35). Catalysed by glutamate N-acetyltransferase / amino-acid N-acetyltransferase: Zymop_0345.

[Reaction sequence 9]
1) 3-Phospho-D-glycerate <=> 3-Phosphonooxypyruvate. 3-Phospho-D-glycerate + NAD+ <=> 3-Phosphonooxypyruvate + NADH + H+ (R01513, EC 1.1.1.95). Catalysed by D-3-phosphoglycerate dehydrogenase / 2-oxoglutarate reductase: Zymop_1432.
2) 3-Phosphonooxypyruvate <=> O-Phospho-L-serine. O-Phospho-L-serine + 2-Oxoglutarate <=> 3-Phosphonooxypyruvate + L-Glutamate (R04173, EC 2.6.1.52). Catalysed by phosphoserine aminotransferase: Zymop_1433.
3) O-Phospho-L-serine => L-Serine. O-Phospho-L-serine + H2O <=> L-Serine + Orthophosphate (R00582, EC 3.1.3.3). Catalysed by phosphoserine phosphatase: Zymop_0159.

[Reaction sequence 10]
1) Chorismate <=> Prephenate (R01715, EC 5.4.99.5). Catalysed by chorismate mutase: Zymop_0654.
2) Prephenate => Phenylpyruvate. Prephenate <=> Phenylpyruvate + H2O + CO2 (R01373, EC 4.2.1.51). Catalysed by prephenate dehydratase: Zymop_1438.
3) Phenylpyruvate => L-Phenylalanine. L-Phenylalanine + 2-Oxoglutarate <=> Phenylpyruvate + L-Glutamate (R00694, EC 2.6.1.1, 2.6.1.57, 2.6.1.9). Catalysed by aspartate aminotransferase: Zymop_0855; histidinol-phosphate aminotransferase: Zymop_0655, Zymop_0787; aromatic-amino-acid transaminase: Zymop_0331.

[Reaction sequence 11]
1) Chorismate => Prephenate. Reaction R01715 (Zymop_0654), as in step 1 of reaction sequence 10.
2) Prephenate => L-Arogenate. Oxaloacetate + L-Arogenate <=> L-Aspartate + Prephenate (R01731, EC 2.6.1.57). Catalysed by aromatic-amino-acid transaminase: Zymop_0331.
3) L-Arogenate => L-Tyrosine. L-Arogenate + NAD+ <=> L-Tyrosine + CO2 + NADH + H+ (R00732, EC 1.3.1.43). Catalysed by cyclohexadieny/prephenate dehydrogenase: Zymop_0788.

[Reaction sequence 12]
1) Oxaloacetate + Acetyl-CoA => Citrate. Citrate + CoA <=> Acetyl-CoA + H2O + Oxaloacetate (R00351, EC 2.3.3.1). Catalysed by citrate synthase: Zymop_1183.
2) Citrate => Isocitrate. Citrate <=> cis-Aconitate + H2O (R01325, EC 4.2.1.3). Catalysed by aconitate hydratase A / 2-methylisocitrate dehydratase: Zymop_0673. Then: Isocitrate <=> cis-Aconitate + H2O (R01900, EC 4.2.1.3). Catalysed by aconitate hydratase A / 2-methylisocitrate dehydratase: Zymop_0673. Alternatively: Citrate <=> Isocitrate (R01324, EC 4.2.1.3). Catalysed by aconitate hydratase A / 2-methylisocitrate dehydratase: Zymop_0673.
3) Isocitrate => 2-Oxoglutarate. Isocitrate + NADP+ <=> Oxalosuccinate + NADPH + H+ (R01899, EC 1.1.1.42). Catalysed by isocitrate dehydrogenase: Zymop_0672. Then: Oxalosuccinate <=> 2-Oxoglutarate + CO2 (R00268, EC 1.1.1.42). Catalysed by isocitrate dehydrogenase: Zymop_0672. Alternatively: Isocitrate + NADP+ <=> 2-Oxoglutarate + CO2 + NADPH + H+ (R00267, EC 1.1.1.42). Catalysed by isocitrate dehydrogenase: Zymop_0672.

[Reaction sequence 13]
1) L-Glutamate => L-Glutamyl 5-phosphate. ATP + L-Glutamate <=> ADP + L-Glutamyl 5-phosphate (R00239, EC 2.7.2.11). Catalysed by glutamate 5-kinase: Zymop_0956.
2) L-Glutamyl 5-phosphate => L-Glutamate 5-semialdehyde. L-Glutamate 5-semialdehyde + Orthophosphate + NADP+ <=> L-Glutamyl 5-phosphate + NADPH + H+ (R03313, EC 1.2.1.41). Catalysed by glutamate-5-semialdehyde dehydrogenase: Zymop_1454.
3) L-Glutamate 5-semialdehyde => (S)-1-Pyrroline-5-carboxylate. L-Glutamate 5-semialdehyde <=> (S)-1-Pyrroline-5-carboxylate + H2O (R03314). Non-enzymatic.
4) (S)-1-Pyrroline-5-carboxylate => L-Proline. L-Proline + NADP+ <=> (S)-1-Pyrroline-5-carboxylate + NADPH + H+ (R01251, EC 1.5.1.2). Catalysed by pyrroline-5-carboxylate reductase: Zymop_0036, Zymop_0877.

[Reaction sequence 14]
1) Carbamoyl phosphate + L-Ornithine => L-Citrulline. Carbamoyl phosphate + L-Ornithine <=> Orthophosphate + L-Citrulline (R01398, EC 2.1.3.3). Catalysed by ornithine carbamoyltransferase: Zymop_0798.
2) L-Citrulline + L-Aspartate => N-(L-Arginino)succinate. ATP + L-Citrulline + L-Aspartate <=> AMP + Diphosphate + N-(L-Arginino)succinate (R01954, EC 6.3.4.5). Catalysed by argininosuccinate synthase: Zymop_0246.
3) N-(L-Arginino)succinate => L-Arginine + Fumarate. N-(L-Arginino)succinate <=> Fumarate + L-Arginine (R01086, EC 4.3.2.1). Catalysed by argininosuccinate lyase: Zymop_1362.

[Reaction sequence 15]
1) L-Serine => O-Acetyl-L-serine. L-Serine + Acetyl-CoA <=> O-Acetyl-L-serine + CoA (R00586, EC 2.3.1.30). Catalysed by serine O-acetyltransferase: Zymop_1387.
2) O-Acetyl-L-serine + Hydrogen sulfide => L-Cysteine. O-Acetyl-L-serine + Hydrogen sulfide <=> L-Cysteine + Acetate (R00897, EC 2.5.1.47). Catalysed by cysteine synthase: Zymop_0443, Zymop_0496.

[Reaction sequence 16 (genes listed for only part of it)]
1) L-Aspartate => 4-Phospho-L-aspartate. Reaction R00480 (Zymop_1462), as in step 1 of reaction sequence 2.
2) 4-Phospho-L-aspartate => L-Aspartate 4-semialdehyde. Reaction R02291 (Zymop_1659), as in step 2 of reaction sequence 2.
3) L-Aspartate 4-semialdehyde => L-Homoserine. Reaction R01773 (Zymop_0735), as in step 3 of reaction sequence 7. Alternatively: Reaction R01775 (Zymop_0735), as in step 3 of reaction sequence 7.
4) L-Homoserine => O-Succinyl-L-homoserine. Succinyl-CoA + L-Homoserine <=> CoA + O-Succinyl-L-homoserine (R01777, EC 2.3.1.46). Catalysed by homoserine O-acetyltransferase/O-succinyltransferase: Zymop_0944.
5) O-Succinyl-L-homoserine => L-Cystathionine. Reaction R03260. No gene is listed for this step.
6) From the product of step 3: L-Homoserine => O-Phospho-L-homoserine. Reaction R01771 (Zymop_1511), as in step 4 of reaction sequence 7.
7) O-Phospho-L-homoserine => L-Cystathionine. Reaction R13363. No gene is listed for this step.
8) L-Cystathionine => L-Homocysteine. L-Cystathionine + H2O <=> L-Homocysteine + Ammonia + Pyruvate (R01286, EC 4.4.1.13). Catalysed by cysteine-S-conjugate beta-lyase: Zymop_0863.
9) L-Homocysteine => L-Methionine. 5-Methyltetrahydrofolate + L-Homocysteine <=> Tetrahydrofolate + L-Methionine (R00946, EC 2.1.1.13). Catalysed by 5-methyltetrahydrofolate--homocysteine methyltransferase: Zymop_1374, Zymop_1375. Alternatively: 5-Methyltetrahydropteroyltri-L-glutamate + L-Homocysteine <=> Tetrahydropteroyltri-L-glutamate + L-Methionine (R04405, EC 2.1.1.14). Catalysed by 5-methyltetrahydropteroyltriglutamate--homocysteine methyltransferase: Zymop_0279.

[Reaction sequence 17 (genes listed for only part of it)]
1) D-Fructose 6-phosphate + D-Glyceraldehyde 3-phosphate <=> D-Erythrose 4-phosphate + D-Xylulose 5-phosphate (R01067, EC 2.2.1.1). Catalysed by transketolase: Zymop_0992.
2) D-Erythrose 4-phosphate + D-Fructose 6-phosphate <=> Sedoheptulose 7-phosphate + D-Glyceraldehyde 3-phosphate. Reaction R08575. No gene is listed for this step.
3) Sedoheptulose 7-phosphate + D-Glyceraldehyde 3-phosphate <=> D-Ribose 5-phosphate + D-Xylulose 5-phosphate (R01641, EC 2.2.1.1). Catalysed by transketolase: Zymop_0992.
4) D-Xylulose 5-phosphate <=> D-Ribulose 5-phosphate. D-Ribulose 5-phosphate <=> D-Xylulose 5-phosphate (R01529, EC 5.1.3.1). Catalysed by ribulose-phosphate 3-epimerase: Zymop_1144.
5) D-Ribulose 5-phosphate <=> D-Ribose 5-phosphate. D-Ribose 5-phosphate <=> D-Ribulose 5-phosphate (R01056, EC 5.3.1.6). Catalysed by ribose 5-phosphate isomerase B: Zymop_0103.

[Reaction sequence 18]
1) Chorismate => Prephenate. Reaction R01715 (Zymop_0654), as in step 1 of reaction sequence 10.
2) Prephenate => 3-(4-Hydroxyphenyl)pyruvate. Prephenate + NAD+ <=> 3-(4-Hydroxyphenyl)pyruvate + CO2 + NADH + H+ (R01728, EC 1.3.1.12). Catalysed by cyclohexadieny/prephenate dehydrogenase: Zymop_0788.
3) 3-(4-Hydroxyphenyl)pyruvate => L-Tyrosine. L-Tyrosine + 2-Oxoglutarate <=> 3-(4-Hydroxyphenyl)pyruvate + L-Glutamate (R00734, EC 2.6.1.1, 2.6.1.57, 2.6.1.9). Catalysed by aspartate aminotransferase: Zymop_0855; histidinol-phosphate aminotransferase: Zymop_0655, Zymop_0787; aromatic-amino-acid transaminase: Zymop_0331.

[Reaction sequence 19 (genes listed for only part of it)]
1) Pyruvate => (R)-2-Methylmalate. Reaction R07399. No gene is listed for this step.
2) (R)-2-Methylmalate => 2-Methylmaleate. (R)-2-Methylmalate <=> 2-Methylmaleate + H2O (R03896, EC 4.2.1.35). Catalysed by 3-isopropylmalate/(R)-2-methylmalate dehydratase large subunit: Zymop_1121; 3-isopropylmalate/(R)-2-methylmalate dehydratase small subunit: Zymop_1120.
3) 2-Methylmaleate => D-erythro-3-Methylmalate. 2-Methylmaleate + H2O <=> D-erythro-3-Methylmalate (R03898, EC 4.2.1.35). Catalysed by 3-isopropylmalate/(R)-2-methylmalate dehydratase large subunit: Zymop_1121; 3-isopropylmalate/(R)-2-methylmalate dehydratase small subunit: Zymop_1120.
4) D-erythro-3-Methylmalate => 2-Oxobutanoate. 2-Oxobutanoate + CO2 + NADH + H+ <=> D-erythro-3-Methylmalate + NAD+ (R00994, EC 1.1.1.85). Catalysed by 3-isopropylmalate dehydrogenase: Zymop_0553.

[Further reactions]
* L-Threonine => 2-Oxobutanoate. L-Threonine <=> 2-Oxobutanoate + Ammonia (R00996, EC 4.3.1.19). Catalysed by threonine dehydratase: Zymop_0051.
* L-Methionine => S-Adenosyl-L-methionine. Orthophosphate + Diphosphate + S-Adenosyl-L-methionine <=> ATP + L-Methionine + H2O (R00177, EC 2.5.1.6). Catalysed by S-adenosylmethionine synthetase: Zymop_0910.
* D-Fructose 1,6-bisphosphate <=> D-Glyceraldehyde 3-phosphate. D-Fructose 1,6-bisphosphate <=> Glycerone phosphate + D-Glyceraldehyde 3-phosphate (R01068, EC 4.1.2.13). Catalysed by fructose-bisphosphate aldolase, class I: Zymop_0989.
* L-Arogenate => L-Phenylalanine. L-Arogenate <=> L-Phenylalanine + H2O + CO2 (R00691, EC 4.2.1.51). Catalysed by prephenate dehydratase: Zymop_1438.
* D-Ribose 5-phosphate => 5-Phospho-alpha-D-ribose 1-diphosphate. ATP + D-Ribose 5-phosphate <=> AMP + 5-Phospho-alpha-D-ribose 1-diphosphate (R01049, EC 2.7.6.1). Catalysed by ribose-phosphate pyrophosphokinase: Zymop_1578.
* 3-Methyl-2-oxobutanoic acid => alpha-Isopropylmalate. alpha-Isopropylmalate + CoA <=> Acetyl-CoA + 3-Methyl-2-oxobutanoic acid + H2O (R01213, EC 2.3.3.13). Catalysed by 2-isopropylmalate synthase: Zymop_0364.
* alpha-Isopropylmalate => (2R,3S)-3-Isopropylmalate. (2R,3S)-3-Isopropylmalate <=> alpha-Isopropylmalate (R10170, EC 4.2.1.33). Catalysed by 3-isopropylmalate/(R)-2-methylmalate dehydratase large subunit: Zymop_1121; 3-isopropylmalate/(R)-2-methylmalate dehydratase small subunit: Zymop_1120.
* (2R,3S)-3-Isopropylmalate => 4-Methyl-2-oxopentanoate. (2R,3S)-3-Isopropylmalate + NAD+ <=> 4-Methyl-2-oxopentanoate + CO2 + NADH + H+ (R10052, EC 1.1.1.85). Catalysed by 3-isopropylmalate dehydrogenase: Zymop_0553.
* L-Aspartate <=> Oxaloacetate. L-Aspartate + 2-Oxoglutarate <=> Oxaloacetate + L-Glutamate (R00355, EC 2.6.1.1). Catalysed by aspartate aminotransferase: Zymop_0855.
* L-Glutamate => L-Glutamine. ATP + L-Glutamate + Ammonia <=> ADP + Orthophosphate + L-Glutamine (R00253, EC 6.3.1.2). Catalysed by glutamine synthetase: Zymop_0724.
* L-Glutamine => L-Glutamate. 2 L-Glutamate + NADP+ <=> L-Glutamine + 2-Oxoglutarate + NADPH + H+ (R00114, EC 1.4.1.13). Catalysed by glutamate synthase (NADPH) large chain: Zymop_0177; glutamate synthase (NADPH) small chain: Zymop_0178.
* L-Threonine <=> Glycine. L-Threonine <=> Glycine + Acetaldehyde (R00751, EC 4.1.2.48). Catalysed by threonine aldolase: Zymop_0010.
* Glycine <=> L-Serine. 5,10-Methylenetetrahydrofolate + Glycine + H2O <=> Tetrahydrofolate + L-Serine (R00945, EC 2.1.2.1). Catalysed by glycine hydroxymethyltransferase: Zymop_0102.
* L-Serine => Pyruvate. L-Serine <=> Pyruvate + Ammonia (R00220, EC 4.3.1.17, 4.3.1.19). Catalysed by L-serine dehydratase: Zymop_0980; threonine dehydratase: Zymop_0051.
* (S)-1-Pyrroline-5-carboxylate => L-Proline. L-Proline + NAD+ <=> (S)-1-Pyrroline-5-carboxylate + NADH + H+ (R01248, EC 1.5.1.2). Catalysed by pyrroline-5-carboxylate reductase: Zymop_0036, Zymop_0877.
* O-Phospho-L-serine => L-Cysteine. O-Phospho-L-serine + Hydrogen sulfide <=> L-Cysteine + Orthophosphate (R07274, EC 2.5.1.47). Catalysed by cysteine synthase: Zymop_0443, Zymop_0496.
* L-Histidinol => L-Histidine. L-Histidinol + 2 NAD+ + H2O <=> L-Histidine + 2 NADH + 2 H+ (R01158, EC 1.1.1.23). Catalysed by histidinol dehydrogenase: Zymop_1556.
* L-Leucine <=> 4-Methyl-2-oxopentanoate. L-Leucine + 2-Oxoglutarate <=> 4-Methyl-2-oxopentanoate + L-Glutamate (R01090, EC 2.6.1.42). Catalysed by branched-chain amino acid aminotransferase: Zymop_0355.

This pathway is Biosynthesis of amino acids - Zymomonas mobilis subsp. pomaceae ATCC 29192.
KEGG pathway zmp01230
Class: Pathway map

[Modules complete in this genome]
* Valine/isoleucine biosynthesis, pyruvate => valine / 2-oxobutanoate => isoleucine (M00019)
* Serine biosynthesis, glycerate-3P => serine (M00020)
* Cysteine biosynthesis, serine => cysteine (M00021)
* Shikimate pathway, phosphoenolpyruvate + erythrose-4P => chorismate (M00022)
* Tryptophan biosynthesis, chorismate => tryptophan (M00023)
* Phenylalanine biosynthesis, chorismate => phenylpyruvate => phenylalanine (M00024)
* Histidine biosynthesis, PRPP => histidine (M00026)
* Ornithine biosynthesis, glutamate => ornithine (M00028)
* Tyrosine biosynthesis, chorismate => arogenate => tyrosine (M00040)
* Citrate cycle, first carbon oxidation, oxaloacetate => 2-oxoglutarate (M00010)
* Glycolysis, core module involving three-carbon compounds (M00002)
* PRPP biosynthesis, ribose-5P => PRPP (M00005)
* Proline biosynthesis, glutamate => proline (M00015)
* Lysine biosynthesis, succinyl-DAP pathway, aspartate => lysine (M00016)
* Threonine biosynthesis, aspartate => homoserine => threonine (M00018)
* Isoleucine biosynthesis, threonine => 2-oxobutanoate => isoleucine (M00570)
* Leucine biosynthesis, 2-oxoisovalerate => 2-oxoisocaproate (M00432)
* Arginine biosynthesis, ornithine => arginine (M00844)
